# Cardiolipin Biosynthesis CL(13:0/13:0/17:0/19:0) (SMP0665637)

Organism: Rattus norvegicus
Category: Metabolite Pathway / Metabolic
Propagated by homology from SMP0225128

## Description
Cardiolipin (CL) is an important component of the inner mitochondrial membrane where it constitutes about 20% of the total lipid composition. It is essential for the optimal function of numerous enzymes that are involved in mitochondrial energy metabolism (Wikipedia). Cardiolipin biosynthesis occurs mainly in the mitochondria, but there also exists an alternative synthesis route for CDP-diacylglycerol that takes place in the endoplasmic reticulum. This second route may supplement this pathway. All membrane-localized enzymes are coloured dark green in the image. First, dihydroxyacetone phosphate (or glycerone phosphate) from glycolysis is used by the cytosolic enzyme glycerol-3-phosphate dehydrogenase [NAD(+)] to synthesize sn-glycerol 3-phosphate. Second, the mitochondrial outer membrane enzyme glycerol-3-phosphate acyltransferase esterifies an acyl-group to the sn-1 position of sn-glycerol 3-phosphate to form 1-acyl-sn-glycerol 3-phosphate (lysophosphatidic acid or LPA). Third, the enzyme 1-acyl-sn-glycerol-3-phosphate acyltransferase converts LPA into phosphatidic acid (PA or 1,2-diacyl-sn-glycerol 3-phosphate) by esterifying an acyl-group to the sn-2 position of the glycerol backbone. PA is then transferred to the inner mitochondrial membrane to continue cardiolipin synthesis. Fourth, magnesium-dependent phosphatidate cytidylyltransferase catalyzes the conversion of PA into CDP-diacylglycerol. Fifth, CDP-diacylglycerol--glycerol-3-phosphate 3-phosphatidyltransferase synthesizes phosphatidylglycerophosphate (PGP). Sixth, phosphatidylglycerophosphatase and protein-tyrosine phosphatase dephosphorylates PGP to form phosphatidylglycerol (PG). Last, cardiolipin synthase catalyzes the synthesis of cardiolipin by transferring a phosphatidyl group from a second CDP-diacylglycerol to PG. It requires a divalent metal cation cofactor.

## References
PMID 15057822, PMID 22673903, PMID 15489334, PMID 15632090